Paracoccus_MinimalMedia_exchanges (Riemer1818/cattlelyst_models_2021): Chlorocyclohexane and chlorobenzene degradation
Organism: Paracoccus denitrificans
4 reactions and 3 genes.
The model file names no subsystems; reactions are grouped by the subsystem or pathway that their identifiers have in BiGG, VMH, KEGG or MetaCyc, so a group may be only a fragment of its pathway.

- O2 + 3,4,6-Trichlorocatechol <-> 2 H+ + 2,3,5-Trichloro-cis,cis-muconate in the cytosol_0. catechol:oxygen 1,2-oxidoreductase (EC 1.13.11.1), encoded by fig|266.10.peg.366.
- cis-2-Chlorodienelactone <-> trans-2-Chlorodienelactone in the cytosol_0. cis 2 Chloro 4 carboxymethylenebut 2 en 1 4 olide cis trans isomerase (EC 5.2.1.10), encoded by fig|266.10.peg.3961 or fig|266.10.peg.2897.
- O2 + 4-Chlorocatechol <-> 2 H+ + 3-Chloro-cis,cis-muconate in the cytosol_0. rxn02969 (EC 1.13.11.1), encoded by fig|266.10.peg.366.
- O2 + 3-Chlorocatechol <-> 2 H+ + 2-Chloro-cis,cis-muconate in the cytosol_0. catechol:oxygen 1,2-oxidoreductase (EC 1.13.11.1), encoded by fig|266.10.peg.366.

Genes: fig|266.10.peg.366, fig|266.10.peg.3961, fig|266.10.peg.2897